Gut microbiome atlas model msp_0052: Cysteine and methionine metabolism
Organism: Blautia sp. CAG:257 (metagenomic species pangenome msp_0052)
31 reactions.
The model file names no subsystems; reactions are grouped by the subsystem or pathway that their identifiers have in BiGG, VMH, KEGG or MetaCyc, so a group may be only a fragment of its pathway.

1. serine O-acetyltransferase (rxn00423), EC 2.3.1.30
   Acetyl-CoA + L-Serine => CoA + O-Acetyl-L-serine  (cytosol)

2. O3-Acetyl-L-serine acetate-lyase (adding hydrogen sulfide) (rxn00649), EC 2.5.1.47, 2.5.1.65, 4.2.99.8
   H2S + O-Acetyl-L-serine => Acetate + H+ + L-Cysteine  (cytosol)

3. O-Acetyl-L-homoserine succinate-lyase (adding cysteine) (rxn02302), EC 2.5.1.49, 4.2.99.9
   L-Cysteine + O-Acetyl-L-homoserine <=> Acetate + Cystathionine  (cytosol)

4. L-Cysteine L-homocysteine-lyase (deaminating) (rxn00566), EC 4.1.99.1, 4.4.1.1, 4.4.1.8
   H2O + L-Cysteine => NH3 + Pyruvate + H2S  (cytosol)

5. L-Cystine Lysteine-lyase (deaminating) (rxn01735), EC 4.4.1.1, 4.4.1.8
   H2O + L-Cystine <=> NH3 + Pyruvate + Thiocysteine  (cytosol)

6. O-Acetyl-L-homoserine acetate-lyase (adding methanethiol) (rxn00952), EC 2.5.1.49, 4.2.99.8, 4.2.99.10
   H2S + O-Acetyl-L-homoserine => Acetate + H+ + Homocysteine  (cytosol)

7. S-Adenosyl-L-homocysteine hydrolase (rxn00141), EC 3.3.1.1
   Adenosine + Homocysteine => H2O + S-Adenosyl-homocysteine  (cytosol)

8. S-Adenosyl-L-homocysteine homocysteinylribohydrolase (rxn00143), EC 3.2.2.9
   H2O + S-Adenosyl-homocysteine <=> Adenine + S-Ribosylhomocysteine  (cytosol)

9. Methylthioadenosine methylthioribohydrolase (rxn01021), EC 3.2.2.16, 3.2.2.9
   H2O + 5-Methylthioadenosine <=> Adenine + 5-Methylthio-D-ribose  (cytosol)

10. ATP:S5-methyl-5-thio-D-ribose 1-phosphotransferase (rxn02894), EC 2.7.1.100
   ATP + 5-Methylthio-D-ribose => ADP + methylthioribose-1-phosphate  (cytosol)

11. 5-Methylthio-5-deoxy-D-ribose-1-phosphate ketol-isomerase (rxn03057), EC 5.3.1.23
   methylthioribose-1-phosphate <=> methylthioribulose-1-phosphate  (cytosol)

12. 5-Methyltetrahydrofolate:L-homocysteine S-methyltransferase (rxn00693), EC 2.1.1.13, 2.1.1.14
   5-Methyltetrahydrofolate + Homocysteine => L-Methionine + Tetrahydrofolate  (cytosol)

13. ATP:L-methione S-adenosyltransferase (rxn00126), EC 2.5.1.6
   H2O + ATP + L-Methionine <=> Phosphate + PPi + S-Adenosyl-L-methionine  (cytosol)

14. S-Adenosyl-L-methionine:DNA (cytosine-5-)-methyltransferase (rxn06799), EC 2.1.1.37
   S-Adenosyl-L-methionine + DNA cytosine => S-Adenosyl-homocysteine + H+ + DNA 5-methylcytosine  (cytosol)

15. L-Methionine methanethiol-lyase (deaminating) (rxn00456), EC 4.4.1.11
   H2O + L-Methionine <=> NH3 + 2-Oxobutyrate + MTTL  (cytosol)

16. 5-Methyltetrahydropteroyltri-L-glutamate:L-homocysteine (rxn03052), EC 2.1.1.14
   5-Methyltetrahydropteroyltri-L-glutamate + Homocysteine => L-Methionine + Tetrahydropteroyltri-L-glutamate  (cytosol)

17. L-Cysteine:oxygen oxidoreductase (rxn00645), EC 1.13.11.20
   O2 + L-Cysteine => H+ + 3-Sulfinoalanine  (cytosol)

18. L-Cysteine:2-oxoglutarate aminotransferase (rxn00647), EC 2.6.1.3, 2.6.1.1
   2-Oxoglutarate + L-Cysteine <=> L-Glutamate + Mercaptopyruvate  (cytosol)

19. L-Cysteate:2-oxoglutarate aminotransferase (rxn01757), EC 2.6.1.1
   2-Oxoglutarate + L-Cysteate <=> L-Glutamate + 3-Sulfopyruvate  (cytosol)

20. 3-Sulfino-L-alanine:2-oxoglutarate aminotransferase (rxn01906), EC 2.6.1.1
   L-Glutamate + 3-Sulfinopyruvate => 2-Oxoglutarate + 3-Sulfinoalanine  (cytosol)

21. (R)-2-hydroxyacid:NAD+ oxidoreductase (rxn04934), EC 1.1.1.272
   NADH + H+ + 3-Sulfopyruvate => NAD + (2R)-3-Sulfolactate  (cytosol)

22. (R)-2-hydroxyacid:NADP+ oxidoreductase (rxn04935), EC 1.1.1.272
   NADP + (2R)-3-Sulfolactate <=> NADPH + H+ + 3-Sulfopyruvate  (cytosol)

23. 3-Mercaptolactate:NAD+ oxidoreductase (rxn02228), EC 1.1.1.27
   NADH + H+ + Mercaptopyruvate => NAD + 3-Mercaptolactate  (cytosol)

24. L-Serine hydro-lyase (deaminating) (rxn00426), EC 4.3.1.17
   L-Serine <=> H2O + Dehydroalanine  (cytosol)

25. Acetyl-CoA:L-homoserine O-acetyltransferase (rxn01303), EC 2.3.1.31
   Acetyl-CoA + L-Homoserine => CoA + O-Acetyl-L-homoserine  (cytosol)

26. O-Acetyl-L-homoserine acetate-lyase (adding methanethiol) (rxn06078), EC 2.5.1.49
   H2S2O3 + O-Acetyl-L-homoserine + trdrd => Acetate + Sulfite + Homocysteine + trdox  (cytosol)

27. Succinyl-CoA:L-homoserine O-succinyltransferase (rxn01304), EC 2.3.1.46
   Succinyl-CoA + L-Homoserine => CoA + O-Succinyl-L-homoserine  (cytosol)

28. D-Cysteine sulfide-lyase (deaminating) (rxn01365), EC 4.4.1.15
   H2O + D-Cysteine => NH3 + Pyruvate + H2S  (cytosol)

29. S-Adenosylmethioninamine:putrescine 3-aminopropyltransferase (rxn01406), EC 2.5.1.16
   Putrescine + S-Adenosylmethioninamine => H+ + 5-Methylthioadenosine + Spermidine  (cytosol)

30. S-Adenosylmethioninamine:putrescine 3-aminopropyltransferase (rxn02061), EC 2.5.1.16, 2.5.1.22
   Spermidine + S-Adenosylmethioninamine => H+ + 5-Methylthioadenosine + Spermine  (cytosol)

31. L-cysteate bisulfite-lyase (deaminating) (rxn07450), EC 4.4.1.25
   H2O + L-Cysteate => NH3 + Pyruvate + Sulfite  (cytosol)